AGORA2 Escherichia coli KTE185: Pyrimidine catabolism
Organism: Escherichia coli KTE185
16 reactions and 21 genes.

1. ATP:2-deoxy-5-hydroxymethylcytidine-5-diphosphate phosphotransferase
   2-Deoxy-5-hydroxymethylcytidine-5-diphosphate + ATP <-> 2-Deoxy-5-hydroxymethylcytidine-5-triphosphate + ADP  (cytosol)
   Genes: WP_000963837.1

2. Cytosine Deaminase, EC 3.5.4.1
   cytosine + Water + proton -> Ammonium + uracil  (cytosol)
   Genes: WP_001298549.1 or A13G_RS20445

3. Pyrimidine-Nucleoside Phosphorylase (Uracil), EC 2.4.2.2, 2.4.2.3
   hydrogenphosphate + Uridine <-> alpha-D-Ribose 1-phosphate + uracil  (cytosol)
   Genes: WP_000045178.1 or A13G_RS00175

4. dCTP aminohydrolase (dUMP-forming)
   dCTP + 2 Water -> dUMP + Ammonium + Diphosphate  (cytosol)
   Genes: WP_000553553.1 or A13G_RS11560

5. 5-Nucleotidase (dUMP), EC 3.1.3.5, 3.1.3.89
   dUMP + Water -> Deoxyuridine + hydrogenphosphate  (cytosol)
   Genes: (A13G_RS01640 or A13G_RS19845 or A13G_RS01650 or A13G_RS01635) or A13G_RS08320

6. Dihydropyrimidinase (5, 6-Dihydrouracil), EC 3.5.2.2
   5,6-dihydrouracil + Water -> N-carbamoyl-beta-alaninate + proton  (cytosol)
   Genes: A13G_RS23325

7. Dihydropyrimidinase (Dihydrothymine), EC 3.5.2.2
   5,6-dihydrothymine + Water -> 3-Ureidoisobutyrate + proton  (cytosol)
   Genes: A13G_RS23325

8. DUTP Diphosphatase, EC 3.6.1.-, 3.6.1.23, 3.6.1.9
   dUTP + Water -> dUMP + proton + Diphosphate  (cytosol)
   Genes: (WP_000976070.1 or A13G_RS03245) or (WP_000892317.1 or A13G_RS06105 or WP_001305111.1)

9. 5-Methylcytosine aminohydrolase, EC 3.5.4.1
   5-Methylcytosine + Water + proton -> Ammonium + Thymine  (cytosol)
   Genes: WP_001298549.1 or A13G_RS20445

10. Thymidine Phosphorylase, EC 2.4.2.2, 2.4.2.4
   hydrogenphosphate + Thymidine <-> 2-Deoxy-D-ribose 1-phosphate + Thymine  (cytosol)
   Genes: A13G_RS22185 or WP_001682547.1

11. 5-Nucleotidase (UMP), EC 3.1.3.5
   Water + UMP -> hydrogenphosphate + Uridine  (cytosol)
   Genes: A13G_RS01650 or A13G_RS19845 or A13G_RS01640 or A13G_RS01635

12. 5-Nucleotidase (dCMP), EC 3.1.3.5, 3.1.3.89
   dCMP + Water -> Deoxycytidine + hydrogenphosphate  (cytosol)
   Genes: A13G_RS01635 or A13G_RS01650 or A13G_RS19845 or A13G_RS01640

13. Deoxycytidine Deaminase, EC 3.5.4.5
   Deoxycytidine + Water + proton -> Deoxyuridine + Ammonium  (cytosol)
   Genes: (A13G_RS11560 or WP_000553553.1) or A13G_RS19620

14. 5-Nucleotidase (CMP), EC 3.1.3.5, 3.1.3.91
   CMP + Water -> Cytidine + hydrogenphosphate  (cytosol)
   Genes: A13G_RS01640 or A13G_RS19845 or A13G_RS01650 or A13G_RS01635

15. Cytidine Deaminase, EC 3.5.4.5
   Cytidine + Water + proton -> Ammonium + Uridine  (cytosol)
   Genes: (A13G_RS11560 or WP_000553553.1) or A13G_RS19620

16. 5-Nucleotidase (dTMP), EC 3.1.3.35, 3.1.3.5, 3.1.3.89
   dTMP + Water -> hydrogenphosphate + Thymidine  (cytosol)
   Genes: A13G_RS01635 or A13G_RS19845 or A13G_RS01650 or A13G_RS01640

Genes: WP_000963837.1, WP_001298549.1, A13G_RS20445, A13G_RS11560, WP_000553553.1, A13G_RS19620, A13G_RS23325, WP_000976070.1, A13G_RS03245, WP_000892317.1, A13G_RS06105, WP_001305111.1, A13G_RS01640, A13G_RS19845, A13G_RS01650, A13G_RS01635, A13G_RS08320, WP_000045178.1, A13G_RS00175, A13G_RS22185, WP_001682547.1